# Degradation of aromatic compounds - Rhodococcus sp. BH4
KEGG pathway rhbh01220
Organism: Rhodococcus sp. BH4 (Prokaryotes > Bacteria > Actinomycetota > Rhodococcus)
Genes are placed on KEGG's reference pathway by orthology. The organism may not use every step.
Only part of this genome's gene assignments is listed here.
Class: Pathway map

## Benzoate degradation, benzoate => catechol / methylbenzoate => methylcatechol (module M00551, complete in this genome)
Step 1: Benzoate => (1R,6S)-1,6-Dihydroxycyclohexa-2,4-diene-1-carboxylate. Benzoate + NADH + H+ + Oxygen <=> (1R,6S)-1,6-Dihydroxycyclohexa-2,4-diene-1-carboxylate + NAD+ (R05621, EC 1.14.12.10). Catalysed by benzoate/toluate 1,2-dioxygenase subunit alpha: A0W34_26030; benzoate/toluate 1,2-dioxygenase subunit beta: A0W34_26035; benzoate/toluate 1,2-dioxygenase reductase component: A0W34_26040.
Step 2: (1R,6S)-1,6-Dihydroxycyclohexa-2,4-diene-1-carboxylate => Catechol. (1R,6S)-1,6-Dihydroxycyclohexa-2,4-diene-1-carboxylate + NAD+ <=> Catechol + NADH + CO2 + H+ (R00813, EC 1.3.1.25). Catalysed by dihydroxycyclohexadiene carboxylate dehydrogenase: benD (A0W34_26045).
Step 3: New starting compound: Toluate => cis-1,2-Dihydroxy-4-methylcyclohexa-3,5-diene-1-carboxylate. Toluate + Oxygen + NADH + H+ <=> cis-1,2-Dihydroxy-4-methylcyclohexa-3,5-diene-1-carboxylate + NAD+ (R05290, EC 1.14.12.-). Catalysed by benzoate/toluate 1,2-dioxygenase subunit alpha: A0W34_26030; benzoate/toluate 1,2-dioxygenase subunit beta: A0W34_26035; benzoate/toluate 1,2-dioxygenase reductase component: A0W34_26040.
Step 4: cis-1,2-Dihydroxy-4-methylcyclohexa-3,5-diene-1-carboxylate => 4-Methylcatechol. cis-1,2-Dihydroxy-4-methylcyclohexa-3,5-diene-1-carboxylate + NAD+ <=> 4-Methylcatechol + CO2 + NADH + H+ (R05292, EC 1.3.1.67). Catalysed by dihydroxycyclohexadiene carboxylate dehydrogenase: benD.
Step 5: New starting compound: o-Toluate => 1,2-Dihydroxy-6-methylcyclohexa-3,5-dienecarboxylate. o-Toluate + Oxygen + NADH + H+ <=> 1,2-Dihydroxy-6-methylcyclohexa-3,5-dienecarboxylate + NAD+ (R05428, EC 1.14.12.-). Catalysed by benzoate/toluate 1,2-dioxygenase subunit alpha: A0W34_26030; benzoate/toluate 1,2-dioxygenase subunit beta: A0W34_26035; benzoate/toluate 1,2-dioxygenase reductase component: A0W34_26040.
Step 6: 1,2-Dihydroxy-6-methylcyclohexa-3,5-dienecarboxylate => 2,3-Dihydroxytoluene. 1,2-Dihydroxy-6-methylcyclohexa-3,5-dienecarboxylate + NAD+ <=> 2,3-Dihydroxytoluene + NADH + CO2 + H+ (R05314, EC 1.3.1.68). Catalysed by dihydroxycyclohexadiene carboxylate dehydrogenase: benD.
Step 7: New starting compound: m-Methylbenzoate => 1,6-Dihydroxy-5-methylcyclohexa-2,4-dienecarboxylate. m-Methylbenzoate + NADH + Oxygen + H+ <=> 1,6-Dihydroxy-5-methylcyclohexa-2,4-dienecarboxylate + NAD+ (R05665, EC 1.14.12.-). Catalysed by benzoate/toluate 1,2-dioxygenase subunit alpha: A0W34_26030; benzoate/toluate 1,2-dioxygenase subunit beta: A0W34_26035; benzoate/toluate 1,2-dioxygenase reductase component: A0W34_26040.
Step 8: 1,6-Dihydroxy-5-methylcyclohexa-2,4-dienecarboxylate => 2,3-Dihydroxytoluene. 1,6-Dihydroxy-5-methylcyclohexa-2,4-dienecarboxylate + NAD+ <=> 2,3-Dihydroxytoluene + CO2 + NADH + H+ (R05309, EC 1.3.1.-). Catalysed by dihydroxycyclohexadiene carboxylate dehydrogenase: benD.

## Trans-cinnamate degradation, trans-cinnamate => acetyl-CoA (module M00545, complete in this genome)
Step 1: trans-Cinnamate => cis-3-(3-Carboxyethenyl)-3,5-cyclohexadiene-1,2-diol. trans-Cinnamate + Oxygen + NADH + H+ <=> cis-3-(3-Carboxyethenyl)-3,5-cyclohexadiene-1,2-diol + NAD+ (R06783, EC 1.14.12.19). Catalysed by 3-phenylpropionate/trans-cinnamate dioxygenase ferredoxin reductase component: A0W34_03945, A0W34_18200, A0W34_29195, A0W34_29420.
Step 2: cis-3-(3-Carboxyethenyl)-3,5-cyclohexadiene-1,2-diol => trans-2,3-Dihydroxycinnamate. Reaction R06785.
Step 3: From the substrate of step 1: trans-Cinnamate => trans-3-Hydroxycinnamate. Reaction R06781.
Step 4: trans-3-Hydroxycinnamate => trans-2,3-Dihydroxycinnamate. trans-3-Hydroxycinnamate + Oxygen + NADH + H+ <=> trans-2,3-Dihydroxycinnamate + H2O + NAD+ (R06787, EC 1.14.13.127). Catalysed by 3-(3-hydroxy-phenyl)propionate hydroxylase: A0W34_18770.
Step 5: trans-2,3-Dihydroxycinnamate => 2-Hydroxy-6-ketononatrienedioate. trans-2,3-Dihydroxycinnamate + Oxygen <=> 2-Hydroxy-6-ketononatrienedioate (R06788, EC 1.13.11.16). Catalysed by 2,3-dihydroxyphenylpropionate 1,2-dioxygenase: A0W34_01800.
Step 6: 2-Hydroxy-6-ketononatrienedioate => 2-Hydroxy-2,4-pentadienoate. 2-Hydroxy-6-ketononatrienedioate + H2O <=> 2-Hydroxy-2,4-pentadienoate + Fumarate (R06789, EC 3.7.1.14). Catalysed by 2-hydroxy-6-oxonona-2,4-dienedioate hydrolase: A0W34_01775, A0W34_01805.
Step 7: 2-Hydroxy-2,4-pentadienoate => 4-Hydroxy-2-oxopentanoate. 2-Hydroxy-2,4-pentadienoate + H2O <=> 4-Hydroxy-2-oxopentanoate (R02601, EC 4.2.1.80). Catalysed by 2-keto-4-pentenoate hydratase: A0W34_03895, A0W34_27775.
Step 8: 4-Hydroxy-2-oxopentanoate => Acetaldehyde. Acetaldehyde + Pyruvate <=> 4-Hydroxy-2-oxopentanoate (R00750, EC 4.1.3.39). Catalysed by 4-hydroxy 2-oxovalerate aldolase: A0W34_03905, A0W34_27785.
Step 9: Acetaldehyde => Acetyl-CoA. Acetaldehyde + CoA + NAD+ <=> Acetyl-CoA + NADH + H+ (R00228, EC 1.2.1.10). Catalysed by acetaldehyde dehydrogenase: A0W34_03900, A0W34_27780.

## Catechol ortho-cleavage, catechol => 3-oxoadipate (module M00568, complete in this genome)
Step 1: Catechol => cis,cis-Muconate. Catechol + Oxygen <=> cis,cis-Muconate (R00817, EC 1.13.11.1). Catalysed by catechol 1,2-dioxygenase: A0W34_26005.
Step 2: cis,cis-Muconate <=> (S)-5-Oxo-2,5-dihydrofuran-2-acetate (R06989, EC 5.5.1.1). Catalysed by muconate cycloisomerase: A0W34_26000.
Step 3: (S)-5-Oxo-2,5-dihydrofuran-2-acetate <=> 2-Oxo-2,3-dihydrofuran-5-acetate (R06990, EC 5.3.3.4). Catalysed by muconolactone D-isomerase: A0W34_25995.
Step 4: 2-Oxo-2,3-dihydrofuran-5-acetate => 3-Oxoadipate. 2-Oxo-2,3-dihydrofuran-5-acetate + H2O <=> 3-Oxoadipate (R02991, EC 3.1.1.24). Catalysed by 3-oxoadipate enol-lactonase / 4-carboxymuconolactone decarboxylase: A0W34_25370.

## Further reactions
  2-Hydroxymuconate semialdehyde => 2-Hydroxymuconate. 2-Hydroxymuconate semialdehyde + NAD+ + H2O <=> 2-Hydroxymuconate + NADH + H+ (R02762, EC 1.2.1.85). Catalysed by aminomuconate-semialdehyde/2-hydroxymuconate-6-semialdehyde dehydrogenase: A0W34_02445.
  gamma-Oxalocrotonate => 2-Hydroxy-2,4-pentadienoate. gamma-Oxalocrotonate <=> 2-Hydroxy-2,4-pentadienoate + CO2 (R02602, EC 4.1.1.77). Catalysed by 2-oxo-3-hexenedioate decarboxylase: A0W34_02450.
  2-Hydroxy-5-methyl-cis,cis-muconic semialdehyde => 2-Hydroxy-5-methyl-cis,cis-muconate. 2-Hydroxy-5-methyl-cis,cis-muconic semialdehyde + NAD+ + H2O <=> 2-Hydroxy-5-methyl-cis,cis-muconate + NADH + H+ (R05353, EC 1.2.1.85). Catalysed by aminomuconate-semialdehyde/2-hydroxymuconate-6-semialdehyde dehydrogenase: A0W34_02445.
  2-Oxo-5-methyl-cis-muconate => 2-Hydroxy-cis-hex-2,4-dienoate. 2-Oxo-5-methyl-cis-muconate <=> 2-Hydroxy-cis-hex-2,4-dienoate + CO2 (R05374, EC 4.1.1.77). Catalysed by 2-oxo-3-hexenedioate decarboxylase: A0W34_02450.
  4-Methylbenzyl alcohol => p-Tolualdehyde. 4-Methylbenzyl alcohol + NAD+ <=> p-Tolualdehyde + NADH + H+ (R05282, EC 1.1.1.90). Catalysed by aryl-alcohol dehydrogenase: A0W34_23110.
  2-Methylbenzyl alcohol => 2-Methylbenzaldehyde. 2-Methylbenzyl alcohol + NAD+ <=> 2-Methylbenzaldehyde + NADH + H+ (R05348, EC 1.1.1.90). Catalysed by aryl-alcohol dehydrogenase: A0W34_23110.
  3-Methylbenzyl alcohol => 3-Methylbenzaldehyde. 3-Methylbenzyl alcohol + NAD+ <=> 3-Methylbenzaldehyde + NADH + H+ (R05347, EC 1.1.1.90). Catalysed by aryl-alcohol dehydrogenase: A0W34_23110.
  Benzyl alcohol => Benzaldehyde. Benzyl alcohol + NAD+ <=> Benzaldehyde + NADH + H+ (R01763, EC 1.1.1.90). Catalysed by aryl-alcohol dehydrogenase: A0W34_23110.
  Succinate + 2-Hydroxy-2,4-pentadienoate => 2-Hydroxy-6-oxonona-2,4-diene-1,9-dioate. 2-Hydroxy-2,4-pentadienoate + Succinate <=> 2-Hydroxy-6-oxonona-2,4-diene-1,9-dioate + H2O (R02603, EC 3.7.1.14). Catalysed by 2-hydroxy-6-oxonona-2,4-dienedioate hydrolase: A0W34_01775, A0W34_01805.
  4-Methylcatechol => 3-Methyl-cis,cis-hexadienedioate. 4-Methylcatechol + Oxygen <=> 3-Methyl-cis,cis-hexadienedioate (R05299, EC 1.13.11.1). Catalysed by catechol 1,2-dioxygenase: A0W34_26005.
  3-Methyl-cis,cis-hexadienedioate <=> 3-Methylmuconolactone (R09229, EC 5.5.1.1). Catalysed by muconate cycloisomerase: A0W34_26000.
  Toluate => cis-1,2-Dihydroxy-4-methylcyclohexa-3,5-diene-1-carboxylate. Toluate + Oxygen + NADPH + H+ <=> cis-1,2-Dihydroxy-4-methylcyclohexa-3,5-diene-1-carboxylate + NADP+ (R05291, EC 1.14.12.-). Catalysed by benzoate/toluate 1,2-dioxygenase subunit alpha: A0W34_26030; benzoate/toluate 1,2-dioxygenase subunit beta: A0W34_26035; benzoate/toluate 1,2-dioxygenase reductase component: A0W34_26040.
  cis-1,2-Dihydroxy-4-methylcyclohexa-3,5-diene-1-carboxylate => 4-Methylcatechol. cis-1,2-Dihydroxy-4-methylcyclohexa-3,5-diene-1-carboxylate + NADP+ <=> 4-Methylcatechol + CO2 + NADPH + H+ (R05293, EC 1.3.1.67). Catalysed by dihydroxycyclohexadiene carboxylate dehydrogenase: benD.
  3,4-Dihydroxybenzoate => 3-Carboxy-cis,cis-muconate. 3,4-Dihydroxybenzoate + Oxygen <=> 3-Carboxy-cis,cis-muconate (R01631, EC 1.13.11.3). Catalysed by protocatechuate 3,4-dioxygenase, alpha subunit: A0W34_25360; protocatechuate 3,4-dioxygenase, beta subunit: A0W34_25355.
  3-Carboxy-cis,cis-muconate => 2-Carboxy-2,5-dihydro-5-oxofuran-2-acetate. 2-Carboxy-2,5-dihydro-5-oxofuran-2-acetate <=> 3-Carboxy-cis,cis-muconate (R03307, EC 5.5.1.2). Catalysed by 3-carboxy-cis,cis-muconate cycloisomerase: A0W34_25365.
  2-Carboxy-2,5-dihydro-5-oxofuran-2-acetate => 2-Oxo-2,3-dihydrofuran-5-acetate. 2-Carboxy-2,5-dihydro-5-oxofuran-2-acetate <=> 2-Oxo-2,3-dihydrofuran-5-acetate + CO2 (R03470, EC 4.1.1.44). Catalysed by 4-carboxymuconolactone decarboxylase: A0W34_16165, A0W34_20320, A0W34_31775; 3-oxoadipate enol-lactonase / 4-carboxymuconolactone decarboxylase: A0W34_25370.
  4-Hydroxybenzoate => 3,4-Dihydroxybenzoate. 4-Hydroxybenzoate + Oxygen + NADPH + H+ <=> 3,4-Dihydroxybenzoate + NADP+ + H2O (R01298, EC 1.14.13.2). Catalysed by p-hydroxybenzoate 3-monooxygenase: A0W34_26815.
  Benzoate => (1R,6S)-1,6-Dihydroxycyclohexa-2,4-diene-1-carboxylate. Benzoate + NADPH + H+ + Oxygen <=> (1R,6S)-1,6-Dihydroxycyclohexa-2,4-diene-1-carboxylate + NADP+ (R05622, EC 1.14.12.10). Catalysed by benzoate/toluate 1,2-dioxygenase subunit alpha: A0W34_26030; benzoate/toluate 1,2-dioxygenase subunit beta: A0W34_26035; benzoate/toluate 1,2-dioxygenase reductase component: A0W34_26040.
  4-Hydroxyphenylacetate => 3,4-Dihydroxyphenylacetate. 4-Hydroxyphenylacetate + Oxygen + NADH + H+ <=> 3,4-Dihydroxyphenylacetate + NAD+ + H2O (R02698, EC 1.14.14.9). Catalysed by 4-hydroxyphenylacetate 3-monooxygenase: A0W34_26025.
  2-Chloromaleylacetate => 2-Maleylacetate. 2-Chloromaleylacetate + NADH <=> 2-Maleylacetate + NAD+ + Cl- (R05355, EC 1.3.1.32). Catalysed by maleylacetate reductase: A0W34_04170.
  3-(3-Hydroxyphenyl)propanoic acid => 3-(2,3-Dihydroxyphenyl)propanoate. 3-(3-Hydroxyphenyl)propanoic acid + Oxygen + NADH + H+ <=> 3-(2,3-Dihydroxyphenyl)propanoate + H2O + NAD+ (R06786, EC 1.14.13.127). Catalysed by 3-(3-hydroxy-phenyl)propionate hydroxylase: A0W34_18770.
  3-(2,3-Dihydroxyphenyl)propanoate => 2-Hydroxy-6-oxonona-2,4-diene-1,9-dioate. 3-(2,3-Dihydroxyphenyl)propanoate + Oxygen <=> 2-Hydroxy-6-oxonona-2,4-diene-1,9-dioate (R04376, EC 1.13.11.16). Catalysed by 2,3-dihydroxyphenylpropionate 1,2-dioxygenase: A0W34_01800.
  Phenylpropanoate => cis-3-(Carboxy-ethyl)-3,5-cyclo-hexadiene-1,2-diol. Phenylpropanoate + Oxygen + NADH + H+ <=> cis-3-(Carboxy-ethyl)-3,5-cyclo-hexadiene-1,2-diol + NAD+ (R06782, EC 1.14.12.19). Catalysed by 3-phenylpropionate/trans-cinnamate dioxygenase ferredoxin reductase component: A0W34_03945, A0W34_18200, A0W34_29195, A0W34_29420.
  1-Hydroxymethylnaphthalene => 1-Naphthaldehyde. 1-Hydroxymethylnaphthalene + NAD+ <=> 1-Naphthaldehyde + NADH + H+ (R06917, EC 1.1.1.1). Catalysed by S-(hydroxymethyl)glutathione dehydrogenase / alcohol dehydrogenase: A0W34_17475; alcohol dehydrogenase, propanol-preferring: A0W34_11525, A0W34_27365, A0W34_30920, A0W34_31410.
  (2-Naphthyl)methanol => 2-Naphthaldehyde. (2-Naphthyl)methanol + NAD+ <=> 2-Naphthaldehyde + NADH + H+ (R06927, EC 1.1.1.1). Catalysed by S-(hydroxymethyl)glutathione dehydrogenase / alcohol dehydrogenase: A0W34_17475; alcohol dehydrogenase, propanol-preferring: A0W34_11525, A0W34_27365, A0W34_30920, A0W34_31410.
  2-Bromomaleylacetate => 2-Maleylacetate. 2-Bromomaleylacetate + NADH + H+ <=> 2-Maleylacetate + NAD+ + Bromide (R07781, EC 1.3.1.32). Catalysed by maleylacetate reductase: A0W34_04170.
  2-Fluorobenzoate => 6-Fluorocyclohexadiene-cis,cis-1,2-diol-1-carboxylate. 2-Fluorobenzoate + NADH + H+ + Oxygen <=> 6-Fluorocyclohexadiene-cis,cis-1,2-diol-1-carboxylate + NAD+ (R08101, EC 1.14.12.10). Catalysed by benzoate/toluate 1,2-dioxygenase subunit alpha: A0W34_26030; benzoate/toluate 1,2-dioxygenase subunit beta: A0W34_26035; benzoate/toluate 1,2-dioxygenase reductase component: A0W34_26040.
  3-Fluorobenzoate => 5-Fluorocyclohexadiene-cis,cis-1,2-diol-1-carboxylate. 3-Fluorobenzoate + NADH + H+ + Oxygen <=> 5-Fluorocyclohexadiene-cis,cis-1,2-diol-1-carboxylate + NAD+ (R08109, EC 1.14.12.10). Catalysed by benzoate/toluate 1,2-dioxygenase subunit alpha: A0W34_26030; benzoate/toluate 1,2-dioxygenase subunit beta: A0W34_26035; benzoate/toluate 1,2-dioxygenase reductase component: A0W34_26040.
  5-Fluorocyclohexadiene-cis,cis-1,2-diol-1-carboxylate => 4-Fluorocatechol. 5-Fluorocyclohexadiene-cis,cis-1,2-diol-1-carboxylate + NAD+ <=> 4-Fluorocatechol + NADH + CO2 + H+ (R08112, EC 1.3.1.25). Catalysed by dihydroxycyclohexadiene carboxylate dehydrogenase: benD.
  4-Fluorobenzoate => 4-Fluorocyclohexadiene-cis,cis-1,2-diol-1-carboxylate. 4-Fluorobenzoate + NADH + H+ + Oxygen <=> 4-Fluorocyclohexadiene-cis,cis-1,2-diol-1-carboxylate + NAD+ (R08110, EC 1.14.12.10). Catalysed by benzoate/toluate 1,2-dioxygenase subunit alpha: A0W34_26030; benzoate/toluate 1,2-dioxygenase subunit beta: A0W34_26035; benzoate/toluate 1,2-dioxygenase reductase component: A0W34_26040.
  4-Fluorocyclohexadiene-cis,cis-1,2-diol-1-carboxylate => 4-Fluorocatechol. 4-Fluorocyclohexadiene-cis,cis-1,2-diol-1-carboxylate + NAD+ <=> 4-Fluorocatechol + NADH + CO2 + H+ (R08113, EC 1.3.1.25). Catalysed by dihydroxycyclohexadiene carboxylate dehydrogenase: benD.

## Modules complete in this genome
  Trans-cinnamate degradation, trans-cinnamate => acetyl-CoA (M00545)
  Benzoate degradation, benzoate => catechol / methylbenzoate => methylcatechol (M00551)
  Catechol ortho-cleavage, catechol => 3-oxoadipate (M00568)
